HealthyGEM (ssbio/Alveolar-Macrophage): C5-branched dibasic acid metabolism
Organism: Homo sapiens
6 reactions and 5 genes.

1. MAR13087, EC 4.1.1.6
   cis-aconitate + H+ → CO2 + itaconate  (mitochondria)
   Genes: ACOD1
   Evidence: PMID 23610393, 31548418

2. Itaconate:CoA ligase (GDP-forming) (MAR08662), EC 6.2.1.5
   CoA + GTP + itaconate ⇌ GDP + itaconyl-CoA + Pi  (mitochondria)
   Genes: (SUCLG1 and SUCLG2) or (SUCLA2 and SUCLG1)

3. Itaconate:CoA ligase (ADP-forming) (MAR08663), EC 6.2.1.5
   ADP + itaconyl-CoA + Pi ⇌ ATP + CoA + itaconate  (mitochondria)
   Genes: (SUCLG1 and SUCLG2) or (SUCLA2 and SUCLG1)

4. (3S)-citramalyl-CoA hydro-lyase (itaconyl-CoA-forming) (MAR08664), EC 4.2.1.56
   H2O + itaconyl-CoA → (3S)-citramalyl-CoA  (mitochondria)
   Genes: AUH
   Evidence: PMID 29056341

5. MAR08667, EC 6.2.1.5
   ADP + mesaconyl-CoA + Pi ⇌ ATP + CoA + mesaconate  (mitochondria)
   Genes: (SUCLG1 and SUCLG2) or (SUCLA2 and SUCLG1)

6. MAR08668, EC 6.2.1.5
   CoA + GTP + mesaconate ⇌ GDP + mesaconyl-CoA + Pi  (mitochondria)
   Genes: (SUCLG1 and SUCLG2) or (SUCLA2 and SUCLG1)

Genes: SUCLG1, SUCLG2, SUCLA2, AUH, ACOD1